Cardiolipin Biosynthesis CL(10:0/12:0/21:0/21:0) (SMP0176645, PW178337)

Organism: Homo sapiens
Category: Metabolite Pathway / Metabolic

Description:
Cardiolipin (CL) is an important component of the inner mitochondrial membrane where it constitutes about 20% of the total lipid composition. It is essential for the optimal function of numerous enzymes that are involved in mitochondrial energy metabolism (Wikipedia). Cardiolipin biosynthesis occurs mainly in the mitochondria, but there also exists an alternative synthesis route for CDP-diacylglycerol that takes place in the endoplasmic reticulum. This second route may supplement this pathway. All membrane-localized enzymes are coloured dark green in the image. First, dihydroxyacetone phosphate (or glycerone phosphate) from glycolysis is used by the cytosolic enzyme glycerol-3-phosphate dehydrogenase [NAD(+)] to synthesize sn-glycerol 3-phosphate. Second, the mitochondrial outer membrane enzyme glycerol-3-phosphate acyltransferase esterifies an acyl-group to the sn-1 position of sn-glycerol 3-phosphate to form 1-acyl-sn-glycerol 3-phosphate (lysophosphatidic acid or LPA). Third, the enzyme 1-acyl-sn-glycerol-3-phosphate acyltransferase converts LPA into phosphatidic acid (PA or 1,2-diacyl-sn-glycerol 3-phosphate) by esterifying an acyl-group to the sn-2 position of the glycerol backbone. PA is then transferred to the inner mitochondrial membrane to continue cardiolipin synthesis. Fourth, magnesium-dependent phosphatidate cytidylyltransferase catalyzes the conversion of PA into CDP-diacylglycerol. Fifth, CDP-diacylglycerol--glycerol-3-phosphate 3-phosphatidyltransferase synthesizes phosphatidylglycerophosphate (PGP). Sixth, phosphatidylglycerophosphatase and protein-tyrosine phosphatase dephosphorylates PGP to form phosphatidylglycerol (PG). Last, cardiolipin synthase catalyzes the synthesis of cardiolipin by transferring a phosphatidyl group from a second CDP-diacylglycerol to PG. It requires a divalent metal cation cofactor.

References:
PMID 16678169, PMID 21173190, PMID 22409430, PMID 16460752, PMID 24549054, PMID 7772607, PMID 14702039, PMID 17974005